Organism: Escherichia coli (strain B / BL21-DE3)
Category: Metabolite Pathway / Metabolic
Propagated by homology from SMP0641360

## Description
Phospholipids are membrane components in E. coli. The major phospholipids of E. coli are phosphatidylethanolamine, phosphatidylglycerol, and cardiolipin. All phospholipids contain sn-glycerol-3-phosphate esterified with fatty acids at the sn-1 and sn-2 positions. The reaction starts from a glycerone phosphate (dihydroxyacetone phosphate) produced in glycolysis. The glycerone phosphate is transformed into an sn-glycerol 3-phosphate (glycerol 3 phosphate) by NADPH-driven glycerol-3-phosphate dehydrogenase. sn-Glycerol 3-phosphate is transformed to a 1-acyl-sn-glycerol 3-phosphate (lysophosphatidic acid). This can be achieved by an sn-glycerol-3-phosphate acyltransferase that interacts either with a long-chain acyl-CoA or with an acyl-[acp]. The 1-acyl-sn-glycerol 3-phosphate is transformed into a 1,2-diacyl-sn-glycerol 3-phosphate (phosphatidic acid) through a 1-acylglycerol-3-phosphate O-acyltransferase. This compound is then converted into a CPD-diacylglycerol through a CTP phosphatidate cytididyltransferase. CPD-diacylglycerol can be transformed either into an L-1-phosphatidylserine or an L-1-phosphatidylglycerol-phosphate through a phosphatidylserine synthase or a phosphatidylglycerophosphate synthase, respectively. The L-1-phosphatidylserine transforms into L-1-phosphatidylethanolamine through a phosphatidylserine decarboxylase. On the other hand, L-1-phosphatidylglycerol-phosphate gets transformed into an L-1-phosphatidyl-glycerol through a phosphatidylglycerophosphatase. These 2 products combine to produce a cardiolipin and an ethanolamine. The L-1 phosphatidyl-glycerol can also interact with cardiolipin synthase resulting in a glycerol and a cardiolipin.

Pathway: Cardiolipin Biosynthesis CL(10:0(3-OH)/i-19:0/10:0(3-OH)/i-19:0) (SMP0670969)